Stanieria-Cyanosphaera (paromita98/RECONSTRUCTION-OF-GENOME-SCALE-METABOLIC-MODEL): formaldehyde assimilation III (dihydroxyacetone cycle)
Organism: Stanieria cyanosphaera
27 reactions and 10 genes.

reaction | equation | compartment | EC | gene rule | PMID
D-Fructose-1,6-bisphosphate 1-phosphohydrolase | H2O + D-fructose-1,6-bisphosphate => Phosphate + D-fructose-6-phosphate | cytosol | 3.1.3.11 | NC_019748_1_2047004_2048038 or NC_019748_1_3431806_3430820 | -
D-Fructose 6-phosphate:D-glyceraldehyde-3-phosphate glycolaldehyde transferase | D-fructose-6-phosphate + Glyceraldehyde3-phosphate <=> D-Xylulose5-phosphate + D-Erythrose4-phosphate | cytosol | 2.2.1.1 | NC_019748_1_1025209_1027197 | -
D-Xylulose-5-phosphate:formaldehyde glycolaldehydetransferase | Formaldehyde + D-Xylulose5-phosphate => Glycerone + Glyceraldehyde3-phosphate | cytosol | 2.2.1.3 | NC_019748_1_1025209_1027197 | -
D-glyceraldehyde-3-phosphate aldose-ketose-isomerase | Glyceraldehyde3-phosphate <=> Glycerone-phosphate | cytosol | 5.3.1.1 | NC_019748_1_310152_310874 | -
D-fructose-1,6-bisphosphate D-glyceraldehyde-3-phosphate-lyase (glycerone-phosphate-forming) | D-fructose-1,6-bisphosphate <=> Glycerone-phosphate + Glyceraldehyde3-phosphate | cytosol | 4.1.2.13, 4.1.2.7 | NC_019748_1_4813923_4814960 | -
Sedoheptulose 1,7-bisphosphate D-glyceraldehyde-3-phosphate-lyase | Sedoheptulose 1,7-bisphosphate <=> Glycerone-phosphate + D-Erythrose4-phosphate | cytosol | 4.1.2.13, 4.1.2.7 | NC_019748_1_4813923_4814960 | -
D-Fructose 1-phosphate D-glyceraldehyde-3-phosphate-lyase | D-fructose-1-phosphate <=> Glycerone-phosphate + D-Glyceraldehyde | cytosol | 4.1.2.13, 4.1.2.7 | NC_019748_1_4813923_4814960 | -
beta-D-fructose-1,6-bisphosphate D-glyceraldehyde-3-phosphate-lyase (glycerone-phosphate-forming) | 1,6-di-O-phosphonato-beta-D-fructofuranose <=> Glycerone-phosphate + Glyceraldehyde3-phosphate | cytosol | 4.1.2.13, 4.1.2.7 | NC_019748_1_4813923_4814960 | -
D-Glyceraldehyde-3-phosphate:NAD+ oxidoreductase(phosphorylating) | Phosphate + NAD + Glyceraldehyde3-phosphate <=> H+ + NADH + 1,3-Bisphospho-D-glycerate | cytosol | 1.2.1.12 | NC_019748_1_268209_267211 or NC_019748_1_715552_716580 | -
ATP:3-phospho-D-glycerate 1-phosphotransferase | 3-Phosphoglycerate + ATP <=> ADP + 1,3-Bisphospho-D-glycerate | cytosol | 2.7.2.3 | NC_019748_1_2772015_2773208 | -
Sedoheptulose-7-phosphate:D-glyceraldehyde-3-phosphate glycolaldehyde transferase | Glyceraldehyde3-phosphate + Sedoheptulose7-phosphate <=> ribose-5-phosphate + D-Xylulose5-phosphate | cytosol | 2.2.1.1 | NC_019748_1_1025209_1027197 | -
D-ribose-5-phosphate aldose-ketose-isomerase | ribose-5-phosphate <=> D-Ribulose5-phosphate | cytosol | 5.3.1.6 | - | -
D-Ribulose-5-phosphate 3-epimerase | D-Ribulose5-phosphate <=> D-Xylulose5-phosphate | cytosol | 5.1.3.1 | NC_019748_1_3090727_3091419 | -
D-xylulose-5-phosphate:thiamin diphosphate glycolaldehydetransferase | TPP + D-Xylulose5-phosphate <=> Glyceraldehyde3-phosphate + 2-(1,2-Dihydroxyethyl)-TPP | cytosol | 2.2.1.1 | NC_019748_1_1025209_1027197 | -
sedoheptulose-7-phosphate:D-glyceraldehyde-3-phosphate glyceronetransferase | Glyceraldehyde3-phosphate + Sedoheptulose7-phosphate <=> D-fructose-6-phosphate + D-Erythrose4-phosphate | cytosol | 2.2.1.2 | NC_019748_1_3430722_3429640 | -
beta-D-Fructose 6-phosphate:D-glyceraldehyde-3-phosphate glycolaldehyde transferase | Glyceraldehyde3-phosphate + 6-O-phosphonato-beta-D-fructofuranose <=> D-Xylulose5-phosphate + D-Erythrose4-phosphate | cytosol | 2.2.1.1 | NC_019748_1_1025209_1027197 | -
Sedoheptulose-7-phosphate:D-glyceraldehyde-3-phosphate glycolaldehyde transferase | Glyceraldehyde3-phosphate + Sedoheptulose7-phosphate <=> D-Xylulose5-phosphate + alpha-D-Ribose 5-phosphate | cytosol | 2.2.1.1 | NC_019748_1_1025209_1027197 | -
D-ribose-5-phosphate aldose-ketose-isomerase | alpha-D-Ribose 5-phosphate <=> D-Ribulose5-phosphate | cytosol | 5.3.1.6 | - | -
sedoheptulose-7-phosphate:D-glyceraldehyde-3-phosphate glycolaldehydetransferase | Aminofructose 6-phosphate + alpha-D-Ribose 5-phosphate <=> Sedoheptulose7-phosphate + Iminoerythrose 4-phosphate | cytosol | 2.2.1.1 | NC_019748_1_1025209_1027197 | -
sedoheptulose-7-phosphate:D-glyceraldehyde-3-phosphate glycolaldehydetransferase | ribose-5-phosphate + Aminofructose 6-phosphate <=> Sedoheptulose7-phosphate + Iminoerythrose 4-phosphate | cytosol | 2.2.1.1 | NC_019748_1_1025209_1027197 | -
D-Sedoheptulose-7-phosphate:thiamin diphosphate glycolaldehydetransferase | TPP + Sedoheptulose7-phosphate <=> ribose-5-phosphate + 2-(1,2-Dihydroxyethyl)-TPP | cytosol | 2.2.1.1 | NC_019748_1_1025209_1027197 | -
alpha,beta-Dihydroxyethyl-TPP:formaldehyde glycolaldehydetransferase | Formaldehyde + 2-(1,2-Dihydroxyethyl)-TPP => TPP + Glycerone | cytosol | 2.2.1.3 | NC_019748_1_1025209_1027197 | -
D-Sedoheptulose-7-phosphate:thiamin diphosphate glycolaldehydetransferase | TPP + Sedoheptulose7-phosphate <=> 2-(1,2-Dihydroxyethyl)-TPP + alpha-D-Ribose 5-phosphate | cytosol | 2.2.1.1 | NC_019748_1_1025209_1027197 | -
ATP:glycerone phosphotransferase | ATP + Glycerone => H+ + ADP + Glycerone-phosphate | cytosol | 2.7.1.29 | - | -
beta-D-Fructose 1,6-bisphosphate 1-phosphohydrolase | H2O + 1,6-di-O-phosphonato-beta-D-fructofuranose => Phosphate + 6-O-phosphonato-beta-D-fructofuranose | cytosol | 3.1.3.11 | NC_019748_1_2047004_2048038 or NC_019748_1_3431806_3430820 | -
Fructose-bisphosphatase | H2O + 1,6-di-O-phosphonato-beta-D-fructofuranose => Phosphate + D-fructose-6-phosphate | cytosol | 3.1.3.11 | NC_019748_1_2047004_2048038 or NC_019748_1_3431806_3430820 | -
Ribulose Phosphate 3 Epimerase | L-ribulose-5-phosphate <=> L-Xylulose 5-phosphate | cytosol | 5.1.3.1 | NC_019748_1_3090727_3091419 | -

Genes: NC_019748_1_2047004_2048038, NC_019748_1_3431806_3430820, NC_019748_1_310152_310874, NC_019748_1_268209_267211, NC_019748_1_715552_716580, NC_019748_1_1025209_1027197, NC_019748_1_4813923_4814960, NC_019748_1_2772015_2773208, NC_019748_1_3090727_3091419, NC_019748_1_3430722_3429640